Pathway: Ubiquinone and other terpenoid-quinone biosynthesis - Geobacillus sp. C56-T3
KEGG pathway gct00130
Organism: Geobacillus sp. C56-T3 (Prokaryotes > Bacteria > Bacilli > Geobacillus)
The steps and any description are KEGG's general ones. This genome's genes are matched to them by orthology.
Class: Metabolism > Metabolism of cofactors and vitamins

Ubiquinone (UQ), also called coenzyme Q, and plastoquinone (PQ) are electron carriers in oxidative phosphorylation and photosynthesis, respectively. The quinoid nucleus of ubiquinone is derived from the shikimate pathway; 4-hydroxybenzoate is directly formed from chorismate in bacteria, while it can be formed from either chorismate or tyrosine in yeast. The following biosynthesis of terpenoid moiety involves reactions of prenylation, decarboxylation, and three hydroxylations alternating with three methylations. The order of these reactions are somewhat different between bacteria and yeast. Phylloquinone (vitamin K1), menaquinone (vitamin K2), and tocopherol (vitamin E) are fat-soluble vitamins. Phylloquinone is a compound present in all photosynthetic plants serving as a cofactor for photosystem I-mediated electron transport. Menaquinone is an obligatory component of the electron-transfer pathway in bacteria.

## Menaquinone biosynthesis, chorismate (+ polyprenyl-PP) => menaquinol (module M00116, complete in this genome)
(1) Chorismate <=> Isochorismate (R01717, EC 5.4.4.2). Catalysed by menaquinone-specific isochorismate synthase: GC56T3_0611.
(2) Isochorismate => 2-Succinyl-5-enolpyruvyl-6-hydroxy-3-cyclohexene-1-carboxylate. Isochorismate + 2-Oxoglutarate <=> 2-Succinyl-5-enolpyruvyl-6-hydroxy-3-cyclohexene-1-carboxylate + CO2 (R08165, EC 2.2.1.9). Catalysed by 2-succinyl-5-enolpyruvyl-6-hydroxy-3-cyclohexene-1-carboxylate synthase: GC56T3_0612.
(3) 2-Succinyl-5-enolpyruvyl-6-hydroxy-3-cyclohexene-1-carboxylate => (1R,6R)-6-Hydroxy-2-succinylcyclohexa-2,4-diene-1-carboxylate. 2-Succinyl-5-enolpyruvyl-6-hydroxy-3-cyclohexene-1-carboxylate <=> (1R,6R)-6-Hydroxy-2-succinylcyclohexa-2,4-diene-1-carboxylate + Pyruvate (R08166, EC 4.2.99.20). Catalysed by 2-succinyl-6-hydroxy-2,4-cyclohexadiene-1-carboxylate synthase: GC56T3_0613.
(4) (1R,6R)-6-Hydroxy-2-succinylcyclohexa-2,4-diene-1-carboxylate => 2-Succinylbenzoate. 2-Succinylbenzoate + H2O <=> (1R,6R)-6-Hydroxy-2-succinylcyclohexa-2,4-diene-1-carboxylate (R04031, EC 4.2.1.113). Catalysed by o-succinylbenzoate synthase: GC56T3_2630.
(5) 2-Succinylbenzoate => 2-Succinylbenzoyl-CoA. ATP + 2-Succinylbenzoate + CoA <=> AMP + Diphosphate + 2-Succinylbenzoyl-CoA (R04030, EC 6.2.1.26). Catalysed by o-succinylbenzoate---CoA ligase: GC56T3_0615.
(6) 2-Succinylbenzoyl-CoA <=> 1,4-Dihydroxy-2-naphthoyl-CoA. 2-Succinylbenzoyl-CoA <=> 1,4-Dihydroxy-2-naphthoyl-CoA + H2O (R07263, EC 4.1.3.36). Catalysed by naphthoate synthase: GC56T3_0614.
(7) 1,4-Dihydroxy-2-naphthoyl-CoA => 1,4-Dihydroxy-2-naphthoate. 1,4-Dihydroxy-2-naphthoyl-CoA + H2O <=> 1,4-Dihydroxy-2-naphthoate + CoA (R07262, EC 3.1.2.28). Catalysed by 1,4-dihydroxy-2-naphthoyl-CoA hydrolase: GC56T3_1947.
(8) 1,4-Dihydroxy-2-naphthoate + all-trans-Polyprenyl diphosphate => Demethylmenaquinol. all-trans-Polyprenyl diphosphate + 1,4-Dihydroxy-2-naphthoate <=> Demethylmenaquinol + Diphosphate + CO2 (R10757, EC 2.5.1.74). Catalysed by 1,4-dihydroxy-2-naphthoate polyprenyltransferase: GC56T3_0610.
(9) Demethylmenaquinol => Menaquinol. Demethylmenaquinol + S-Adenosyl-L-methionine <=> Menaquinol + S-Adenosyl-L-homocysteine (R09736, EC 2.1.1.163). Catalysed by demethylmenaquinone methyltransferase / 2-methoxy-6-polyprenyl-1,4-benzoquinol methylase: GC56T3_1291.

## Further reactions
  2-Methoxy-6-all-trans-polyprenyl-1,4-benzoquinol => 5-Methoxy-2-methyl-3-(all-trans-polyprenyl)benzene-1,4-diol. S-Adenosyl-L-methionine + 2-Methoxy-6-all-trans-polyprenyl-1,4-benzoquinol <=> S-Adenosyl-L-homocysteine + 5-Methoxy-2-methyl-3-(all-trans-polyprenyl)benzene-1,4-diol (R09737, EC 2.1.1.201). Catalysed by demethylmenaquinone methyltransferase / 2-methoxy-6-polyprenyl-1,4-benzoquinol methylase: GC56T3_1291.
  2-Polyprenyl-6-methoxy-1,4-benzoquinone + S-Adenosyl-L-methionine <=> 2-Polyprenyl-3-methyl-6-methoxy-1,4-benzoquinone + S-Adenosyl-L-homocysteine (R08774). Catalysed by demethylmenaquinone methyltransferase / 2-methoxy-6-polyprenyl-1,4-benzoquinol methylase: GC56T3_1291.

## Compounds on the reference map, across all species
L-Tyrosine; 4-Hydroxybenzoate; p-Coumaroyl-CoA; Chorismate; Geranyl diphosphate; Geranylgeranyl diphosphate; Ubiquinol; trans-Cinnamate; Homogentisate; 4-Coumarate; Menaquinone; Isochorismate; 3-(4-Hydroxyphenyl)pyruvate; Phylloquinone; alpha-Tocopherol; gamma-Tocopherol; 2-Succinylbenzoate; 4-Hydroxybenzoyl-CoA; 2-Succinylbenzoyl-CoA; Phylloquinol; 1,4-Dihydroxy-2-naphthoate; (R)-3-(4-Hydroxyphenyl)lactate; 4-(beta-D-Glucosyloxy)benzoate; all-trans-Nonaprenyl diphosphate; Phytyl diphosphate; 2-Polyprenylphenol; (1R,6R)-6-Hydroxy-2-succinylcyclohexa-2,4-diene-1-carboxylate; Menaquinol; all-trans-Polyprenyl diphosphate; 4-Hydroxy-3-polyprenylbenzoate; Vitamin K1 epoxide; Spirodilactone; Geranylhydroquinone; 2-Phytyl-1,4-naphthoquinone; delta-Tocopherol; beta-Tocopherol; alpha-Tocotrienol; beta-Tocotrienol; gamma-Tocotrienol; delta-Tocotrienol; 1,4-Dihydroxy-2-naphthoyl-CoA; 2-Methyl-6-phytylquinol; 2,3-Dimethyl-5-phytylquinol; 2-Succinyl-5-enolpyruvyl-6-hydroxy-3-cyclohexene-1-carboxylate; Plastoquinol-9; Futalosine; Dehypoxanthine futalosine; Cyclic dehypoxanthine futalosine; 1,4-Dihydroxy-6-naphthoate; Shikonin; 2-Polyprenyl-6-hydroxyphenol; 2-Polyprenyl-6-methoxyphenol; 3,4-Dihydroxy-5-polyprenylbenzoate; 3-Methoxy-4-hydroxy-5-polyprenylbenzoate; 2-Methyl-6-solanyl-1,4-benzoquinol; Geranyl-hydroxybenzoate; 3''-Hydroxy-geranylhydroquinone; Deoxyshikonin; Dihydroechinofuran; Dihydroshikonofuran; Demethylmenaquinol; 2-Methoxy-6-all-trans-polyprenyl-1,4-benzoquinol; 5-Methoxy-2-methyl-3-(all-trans-polyprenyl)benzene-1,4-diol; 2,3-Epoxymenaquinone; 6-Geranylgeranyl-2-methylbenzene-1,4-diol; 6-Geranylgeranyl-2,3-dimethylbenzene-1,4-diol; 3-[(1-Carboxyvinyl)oxy]benzoate; 6-Amino-6-deoxyfutalosine; Demethylphylloquinol; 3-Demethylubiquinol; 2-Carboxy-1,4-naphthoquinone

## Modules complete in this genome
  Menaquinone biosynthesis, chorismate (+ polyprenyl-PP) => menaquinol (M00116)

## Related pathways
  Oxidative phosphorylation; Phenylalanine, tyrosine and tryptophan biosynthesis; Terpenoid backbone biosynthesis
